TBepi2754 (joshamilton/Hamilton_acI_2017): Ubiquinone and other terpenoid-quinone biosynthesis
Organism: an organism or community that the file does not name
6 reactions and 6 genes.
The model file names no subsystems; reactions are grouped by the subsystem or pathway that their identifiers have in BiGG, VMH, KEGG or MetaCyc, so a group may be only a fragment of its pathway.

reaction | equation | compartment | EC | gene rule | PMID
rxn01258_c: Chorismate hydroxymutase | Chorismate <-> Isochorismate | cytosol | 5.4.4.2, 5.4.99.6 | TBepi2754_CDS_2071 or TBepi2754_CDS_2071 | -
rxn11702_c: 2-succinyl-5-enolpyruvyl-6-hydroxy-3-cyclohexene-1-carboxylate | 2-Oxoglutarate + Isochorismate -> 2-Succinyl-5-enolpyruvyl-6-hydroxy-3-cyclohexene-1-carboxylate | cytosol | 2.2.1.9 | TBepi2754_CDS_2070 | -
rxn00527_c: L-Tyrosine:2-oxoglutarate aminotransferase | L-Tyrosine <-> p-hydroxyphenylpyruvate | cytosol | 2.6.1.1, 2.6.1.5, 2.6.1.57 | TBepi2754_CDS_1839 and unknown gene | -
rxn02832_c: O-succinylbenzoate-CoA synthase | SHCHC -> Succinylbenzoate | cytosol | 4.2.1.113 | TBepi2754_CDS_2069 | -
rxn02831_c: O-Succinylbenzoate:CoA ligase (AMP-forming) | Succinylbenzoate -> Succinylbenzoyl-CoA | cytosol | 6.2.1.26 | TBepi2754_CDS_2066 | -
rxn05024_c: rxn05024 | Succinylbenzoyl-CoA -> 1,4-Dihydroxy-2-naphthoyl-CoA | cytosol | 4.1.3.36 | TBepi2754_CDS_2067 | -